One subsystem of AGORA2 Salmonella enterica subsp enterica serovar Enteritidis str CDC 2010K 1441, a genome-scale metabolic model of Salmonella enterica subsp enterica serovar Enteritidis str CDC 2010K 1441, version 2.01: 35 reactions and 23 genes.

- Ethanolamine → Acetaldehyde + Ammonium in the cytosol. Ethanolamine ammonia-lyase (EC 4.3.1.7), encoded by SEEE1441_RS35670 or SEEE1441_RS35665.
- Acetyl-CoA + D-Glucosamine 1-phosphate → N-Acetyl-D-glucosamine 1-phosphate + CoA + H+ in the cytosol. glucosamine-1-phosphate N-acetyltransferase (EC 2.3.1.157), encoded by 882878.3.41_5_4.peg.
- ATP + Ammonium + Undecaprenyl-diphospho-N-acetylmuramoyl-(N-acetylglucosamine)-L-alanyl-D-glutamyl-L-lysyl-D-alanyl-D-alanine → ADP + H+ + phosphate + Undecaprenyl-diphospho-N-acetylmuramoyl-(N-acetylglucosamine)-L-alanyl-D-glutaminyl-L-lysyl-D-alanyl-D-alanine in the cytosol. glutamine synthetase (uaaAgld) (EC 6.3.1.2), encoded by SEEE1441_RS34565.
- Glycerol 3-phosphate + fa6coa,Iso-C16:0 CoA Isohexadecanoyl-CoA ⇌ 1-hexadecanoyl-sn-glycerol 3-phosphate + CoA in the cytosol. Hexadecanoyl(palmitoyl)-glycerol-3-phosphate O-acyltransferase, encoded by SEEE1441_RS31035 or (SEEE1441_RS38510 and SEEE1441_RS41205).
- D-Glucosamine 1-phosphate ⇌ D-Glucosamine 6-phosphate in the cytosol. phosphoglucosamine mutase (EC 5.4.2.10), encoded by 882878.3.661_3.peg.
- Glycerol 3-phosphate + Stearoyl-CoA (n-C18:0CoA) → 1-octadecanoyl-sn-glycerol 3-phosphate + CoA in the cytosol. Stearoyl-glycerol-3-phosphate O-acyltransferase, encoded by SEEE1441_RS31035 or (SEEE1441_RS38510 and SEEE1441_RS41205).
- Glycerol 3-phosphate + Tetradecanoyl-CoA (n-C14:0CoA) ⇌ 1-tetradecanoyl-sn-glycerol 3-phosphate + CoA in the cytosol. Tetradecanoyl-CoA(myristoyl)-glycerol-3-phosphate O-acyltransferase, encoded by SEEE1441_RS31035 or (SEEE1441_RS41205 and SEEE1441_RS38510).
- dTDP-4-dehydro-6-deoxy-alpha-D-glucose(2-) + L-glutamate → 2-Oxoglutarate + dTDP-4-amino-4,6-dideoxy-D-galactose in the cytosol. dTDP-4-amino-4,6-dideoxy-D-glucose transaminase (EC 2.6.1.59), encoded by SEEE1441_RS25050.
- Acetyl-CoA + dTDP-4-amino-4,6-dideoxy-D-galactose → CoA + dTDP-4-acetamido-4,6-dideoxy-D-galactose + H+ in the cytosol. dTDP-4-amino-4,6-dideoxy-D-glucose acetyltransferase (EC 2.3.1.210), encoded by SEEE1441_RS25055.
- dTDP-4-dehydro-6-deoxy-alpha-D-glucose(2-) → dTDP-4-dehydro-6-deoxy-L-mannose(2-) in the cytosol. DTDP-4-Dehydrorhamnose 3, 5-Epimerase (EC 5.1.3.13), encoded by SEEE1441_RS28195.
- Myristoyllipoteichoic acid (n=24), linked, unsubstituted + 24 UDP-N-acetyl-alpha-D-glucosamine(2-) ⇌ 24 H+ + Myristoyllipoteichoic acid (n=24), linked, N-acetyl-D-glucosamine + 24 UDP in the cytosol. myristoyl-lipoteichoic acid synthesis (n=24), linked, N-acetylglucosamine substituted (EC 2.7.8.-), encoded by SEEE1441_RS25085.
- Palmitoyllipoteichoic acid (n=24), linked, unsubstituted + 24 UDP-N-acetyl-alpha-D-glucosamine(2-) ⇌ 24 H+ + Palmitoyllipoteichoic acid (n=24), linked, N-acetyl-D-glucosamine + 24 UDP in the cytosol. palmitoyl-lipoteichoic acid synthesis (n=24), linked, N-acetylglucosamine substituted (EC 2.7.8.-), encoded by SEEE1441_RS25085.
- Stearoyllipoteichoic acid (n=24), linked, unsubstituted + 24 UDP-N-acetyl-alpha-D-glucosamine(2-) ⇌ 24 H+ + Stearoyllipoteichoic acid (n=24), linked, N-acetyl-D-glucosamine + 24 UDP in the cytosol. stearoyl-lipoteichoic acid synthesis (n=24), linked, N-acetylglucosamine substituted (EC 2.7.8.-), encoded by SEEE1441_RS25085.
- Anteisopentadecanoyllipoteichoic acid (n=24), linked, unsubstituted + 24 UDP-N-acetyl-alpha-D-glucosamine(2-) ⇌ Anteisopentadecanoyllipoteichoic acid (n=24), linked, N-acetyl-D-glucosamine + 24 H+ + 24 UDP in the cytosol. anteisopentadecanoyl-lipoteichoic acid synthesis (n=24), linked, N-acetylglucosamine substituted (EC 2.7.8.-), encoded by SEEE1441_RS25085.
- Anteisoheptadecanoyllipoteichoic acid (n=24), linked, unsubstituted + 24 UDP-N-acetyl-alpha-D-glucosamine(2-) ⇌ Anteisoheptadecanoyllipoteichoic acid (n=24), linked, N-acetyl-D-glucosamine + 24 H+ + 24 UDP in the cytosol. anteisoheptadecanoyl-lipoteichoic acid synthesis (n=24), linked, N-acetylglucosamine substituted (EC 2.7.8.-), encoded by SEEE1441_RS25085.
- Isotetradecanoyllipoteichoic acid (n=24), linked, unsubstituted + 24 UDP-N-acetyl-alpha-D-glucosamine(2-) ⇌ 24 H+ + Isotetradecanoyllipoteichoic acid (n=24), linked, N-acetyl-D-glucosamine + 24 UDP in the cytosol. isotetradecanoyl-lipoteichoic acid synthesis (n=24), linked, N-acetylglucosamine substituted (EC 2.7.8.-), encoded by SEEE1441_RS25085.
- Isopentadecanoyllipoteichoic acid (n=24), linked, unsubstituted + 24 UDP-N-acetyl-alpha-D-glucosamine(2-) ⇌ 24 H+ + Isopentadecanoyllipoteichoic acid (n=24), linked, N-acetyl-D-glucosamine + 24 UDP in the cytosol. isopentadecanoyl-lipoteichoic acid synthesis (n=24), linked, N-acetylglucosamine substituted (EC 2.7.8.-), encoded by SEEE1441_RS25085.
- Isohexadecanoyllipoteichoic acid (n=24), linked, unsubstituted + 24 UDP-N-acetyl-alpha-D-glucosamine(2-) ⇌ 24 H+ + Isohexadecanoyllipoteichoic acid (n=24), linked, N-acetyl-D-glucosamine + 24 UDP in the cytosol. isohexadecanoyl-lipoteichoic acid synthesis (n=24), linked, N-acetylglucosamine substituted (EC 2.7.8.-), encoded by SEEE1441_RS25085.
- Isoheptadecanoyllipoteichoic acid (n=24), linked, unsubstituted + 24 UDP-N-acetyl-alpha-D-glucosamine(2-) ⇌ 24 H+ + Isoheptadecanoyllipoteichoic acid (n=24), linked, N-acetyl-D-glucosamine + 24 UDP in the cytosol. isoheptadecanoyl-lipoteichoic acid synthesis (n=24), linked, N-acetylglucosamine substituted (EC 2.7.8.-), encoded by SEEE1441_RS25085.
- H+ + NADPH + UDP-N-acetyl-3-O-(1-carboxyvinyl)-D-glucosamine → NADP+ + UDP-N-acetylmuramate in the cytosol. UDP-N-acetylenolpyruvoylglucosamine reductase (EC 1.1.1.158), encoded by SEEE1441_RS30835.
- L-alanine + ATP + UDP-N-acetylmuramate → ADP + H+ + phosphate + UDP-N-acetylmuramoyl-L-alanine in the cytosol. UDP-N-acetylmuramoyl-L-alanine synthetase (EC 6.3.2.8), encoded by SEEE1441_RS30180.
- ATP + D-Glutamate + UDP-N-acetylmuramoyl-L-alanine → ADP + H+ + phosphate + UDP-N-acetylmuramoyl-L-alanyl-D-glutamate in the cytosol. UDP-N-acetylmuramoyl-L-alanyl-D-glutamate synthetase (EC 6.3.2.9), encoded by SEEE1441_RS30165.
- meso-2,6-Diaminoheptanedioate + ATP + UDP-N-acetylmuramoyl-L-alanyl-D-glutamate → ADP + H+ + phosphate + UDP-N-acetylmuramoyl-L-alanyl-D-gamma-glutamyl-meso-2,6-diaminopimelate in the cytosol. UDP-N-acetylmuramoyl-L-alanyl-D-glutamyl-meso-2,6-diaminopimelate synthetase (EC 6.3.2.13), encoded by SEEE1441_RS30150.
- D-Alanyl-D-alanine + ATP + UDP-N-acetylmuramoyl-L-alanyl-D-gamma-glutamyl-meso-2,6-diaminopimelate → ADP + H+ + phosphate + UDP-N-acetylmuramoyl-L-alanyl-D-glutamyl-meso-2,6-diaminopimeloyl-D-alanyl-D-alanine in the cytosol. UDP-N-acetylmuramoyl-L-alanyl-D-glutamyl-meso-2,6-diaminopimeloyl-D-alanyl-D-alanine synthetase (EC 6.3.2.15), no gene assigned.
- Undecaprenyl phosphate + UDP-N-acetylmuramoyl-L-alanyl-D-glutamyl-meso-2,6-diaminopimeloyl-D-alanyl-D-alanine → Undecaprenyl-diphospho-N-acetylmuramoyl-L-alanyl-D-glutamyl-meso-2,6-diaminopimeloyl-D-alanyl-D-alanine + UMP in the cytosol. phospho-N-acetylmuramoyl-pentapeptide-transferase (meso-2,6-diaminopimelate) (EC 2.7.8.13), encoded by SEEE1441_RS30160.
- UDP-N-acetyl-alpha-D-glucosamine(2-) + Undecaprenyl-diphospho-N-acetylmuramoyl-L-alanyl-D-glutamyl-meso-2,6-diaminopimeloyl-D-alanyl-D-alanine → H+ + Undecaprenyl-diphospho-N-acetylmuramoyl-(N-acetylglucosamine)-L-ala-D-glu-meso-2,6-diaminopimeloyl-D-ala-D-ala + UDP in the cytosol. UDP-N-acetylglucosamine-N-acetylmuramyl-(pentapeptide)pyrophosphoryl-undecaprenol N-acetylglucosamine transferase (EC 2.4.1.227), encoded by SEEE1441_RS30175.
- ATP + Ammonium + Undecaprenyl-diphospho-N-acetylmuramoyl-(N-acetylglucosamine)-L-ala-D-glu-meso-2,6-diaminopimeloyl-D-ala-D-ala → ADP + H+ + phosphate + Undecaprenyl-diphospho-N-acetylmuramoyl-(N-acetylglucosamine)-L-alanyl-D-glutaminyl-meso-2,6-diaminopimeloyl-D-alanyl-D-alanine in the cytosol. glutamine synthetase (uaagmda) (EC 6.3.1.2), encoded by SEEE1441_RS34565.
- Peptidoglycan polymer (n-1 subunits) + H+ + Undecaprenyl-diphospho-N-acetylmuramoyl-(N-acetylglucosamine)-L-ala-D-glu-meso-2,6-diaminopimeloyl-D-ala-D-ala → Peptidoglycan polymer (n subunits) + CO2 + Undecaprenyl diphosphate in the cytosol. Peptidoglycan subunit synthesis, encoded by SEEE1441_RS41735 or SEEE1441_RS30500.
- H2O + Undecaprenyl diphosphate → H+ + phosphate + Undecaprenyl phosphate in the cytosol. undecaprenyl-diphosphatase (EC 3.6.1.27), encoded by SEEE1441_RS38500.
- UDP-N-acetyl-alpha-D-glucosamine(2-) + Undecaprenyl phosphate → UMP + Undecaprenyl diphospho N-acetyl-glucosamine in the cytosol. UDP-N-acetylglucosamine:undecaprenylphosphate N-acetylglucosamine -1-phosphate transferase (EC 2.7.8.33), encoded by SEEE1441_RS25085.
- UDP-N-acetylmuramoyl-L-alanyl-gamma-D-glutamyl-L-lysyl-D-alanyl-D-alanine + Undecaprenyl phosphate → Undecaprenyl-diphospho-N-acetylmuramoyl-L-alanyl-gamma-D-glutamyl-L-lysyl-D-alanyl-D-alanine + UMP in the cytosol. phospho-N-acetylmuramoyl-pentapeptide-transferase (gamma-glutamate) (EC 2.7.8.13), encoded by SEEE1441_RS30160.
- Undecaprenyl-diphospho-N-acetylmuramoyl-L-alanyl-gamma-D-glutamyl-L-lysyl-D-alanyl-D-alanine + UDP-N-acetyl-alpha-D-glucosamine(2-) → H+ + Undecaprenyl-diphospho-N-acetylmuramoyl-(N-acetylglucosamine)-L-alanyl-gamma-D-glutamyl-L-lysyl-D-alanyl-D-alanine + UDP in the cytosol. UDP-N-acetylglucosamine-N-acetylmuramyl-(pentapeptide)pyrophosphoryl-undecaprenol N-acetylglucosamine transferase (EC 2.4.1.227), encoded by SEEE1441_RS30175.
- ATP + Ammonium + Undecaprenyl-diphospho-N-acetylmuramoyl-(N-acetylglucosamine)-L-alanyl-gamma-D-glutamyl-L-lysyl-D-alanyl-D-alanine → ADP + H+ + phosphate + Undecaprenyl-diphospho-N-acetylmuramoyl-(N-acetylglucosamine)-L-alanyl-D-isoglutaminyl-L-lysyl-D-alanyl-D-alanine in the cytosol. glutamine synthetase (uaaGgla) (EC 6.3.1.2), encoded by SEEE1441_RS34565.
- Farnesyl diphosphate + 8 Isopentenyl diphosphate → 8 Diphosphate + Undecaprenyl diphosphate in the cytosol. Undecaprenyl diphosphate synthase (EC 2.5.1.31), encoded by SEEE1441_RS30660.
- 2-Octaprenyl-6-methoxy-1,4-benzoquinone + S-Adenosyl-L-methionine → 2-Octaprenyl-3-methyl-6-methoxy-1,4-benzoquinone + S-Adenosyl-L-homocysteine + H+ in the cytosol. URFGTT (EC 2.1.1.-), encoded by 882878.3.185_13.peg.

Genes: SEEE1441_RS25085, SEEE1441_RS35670, SEEE1441_RS35665, 882878.3.41_5_4.peg, SEEE1441_RS34565, SEEE1441_RS31035, SEEE1441_RS38510, SEEE1441_RS41205, SEEE1441_RS30160, SEEE1441_RS41735, SEEE1441_RS30500, 882878.3.661_3.peg, SEEE1441_RS25055, SEEE1441_RS25050, SEEE1441_RS28195, SEEE1441_RS30150, SEEE1441_RS30175, SEEE1441_RS30165, SEEE1441_RS30180, SEEE1441_RS30835, SEEE1441_RS38500, SEEE1441_RS30660, 882878.3.185_13.peg

Subsystem: Cell wall biosynthesis